Cardiolipin Biosynthesis CL(i-12:0/a-21:0/i-15:0/a-13:0) (SMP0050576, PW051484)

Organism: Homo sapiens
Category: Disease

Description:
Cardiolipin (CL) is an important component of the inner mitochondrial membrane where it constitutes about 20% of the total lipid composition. It is essential for the optimal function of numerous enzymes that are involved in mitochondrial energy metabolism. (Wikipedia) Cardiolipin biosynthesis occurs mainly in the mitochondria, but there also exists an alternative synthesis route for CDP-diacylglycerol that takes place in the endoplasmic reticulum. This second route may supplement this pathway. All membrane-localized enzymes are coloured dark green in the image. First, dihydroxyacetone phosphate (or glycerone phosphate) from glycolysis is used by the cytosolic enzyme glycerol-3-phosphate dehydrogenase [NAD(+)] to synthesize sn-glycerol 3-phosphate. Second, the mitochondrial outer membrane enzyme glycerol-3-phosphate acyltransferase esterifies an acyl-group to the sn-1 position of sn-glycerol 3-phosphate to form 1-acyl-sn-glycerol 3-phosphate (lysophosphatidic acid or LPA). Third, the enzyme 1-acyl-sn-glycerol-3-phosphate acyltransferase converts LPA into phosphatidic acid (PA or 1,2-diacyl-sn-glycerol 3-phosphate) by esterifying an acyl-group to the sn-2 position of the glycerol backbone. PA is then transferred to the inner mitochondrial membrane to continue cardiolipin synthesis. Fourth, magnesium-dependent phosphatidate cytidylyltransferase catalyzes the conversion of PA into CDP-diacylglycerol. Fifth, CDP-diacylglycerol--glycerol-3-phosphate 3-phosphatidyltransferase synthesizes phosphatidylglycerophosphate (PGP). Sixth, phosphatidylglycerophosphatase and protein-tyrosine phosphatase dephosphorylates PGP to form phosphatidylglycerol (PG). Last, cardiolipin synthase catalyzes the synthesis of cardiolipin by transferring a phosphatidyl group from a second CDP-diacylglycerol to PG. It requires a divalent metal cation cofactor. Newly synthesized cardiolipins undergo remodeling, a process carried out by the enzyme tafazzin. A mutated tafazzin gene disrupts this post-synthetic remodeling and causes Barth syndrome (BTHS), an X-linked human disease (PMID: 16973164). BTHS patients seem to lack acyl specificity and consequently, many potential cardiolipin species can exist (PMID: 16226238).

Proteins:
Phosphatidate cytidylyltransferase 2 (CDS2, O95674); Cardiolipin synthase (CRLS1, Q9UJA2); CDP-diacylglycerol--glycerol-3-phosphate 3-phosphatidyltransferase, mitochondrial (PGS1, Q32NB8); Glycerol-3-phosphate acyltransferase 1, mitochondrial (GPAM, Q9HCL2); Glycerol-3-phosphate dehydrogenase [NAD(+)], cytoplasmic (GPD1, P21695); Phosphatidylglycerophosphatase and protein-tyrosine phosphatase 1 (PTPMT1, Q8WUK0); 1-acyl-sn-glycerol-3-phosphate acyltransferase epsilon (AGPAT5, Q9NUQ2)

Metabolites:
Anteisoheneicosanoyl-CoA; CDP-DG(i-12:0/a-21:0); CDP-DG(i-15:0/a-13:0); CL(i-12:0/a-21:0/i-15:0/a-13:0); Coenzyme A; Cytidine monophosphate; Cytidine triphosphate; Dihydroxyacetone phosphate; Glycerol 3-phosphate; Hydrogen Ion; Isododecanoyl-CoA; LPA(i-12:0/0:0); NAD; NADH; PA(i-12:0/a-21:0); PG(i-12:0/a-21:0); PGP(i-12:0/a-21:0); Phosphate; Pyrophosphate; Water

Steps:
1. NADH + Dihydroxyacetone phosphate + Hydrogen Ion => NAD + Glycerol 3-phosphate; enzyme: Glycerol-3-phosphate dehydrogenase [NAD(+)], cytoplasmic (GPD1)
2. Isododecanoyl-CoA + Glycerol 3-phosphate => Coenzyme A + LPA(i-12:0/0:0); enzyme: Glycerol-3-phosphate acyltransferase 1, mitochondrial (GPAM)
3. LPA(i-12:0/0:0) + Anteisoheneicosanoyl-CoA => Coenzyme A + PA(i-12:0/a-21:0); enzyme: 1-acyl-sn-glycerol-3-phosphate acyltransferase epsilon (AGPAT5)
4. Cytidine triphosphate + PA(i-12:0/a-21:0) => CDP-DG(i-12:0/a-21:0) + Pyrophosphate; enzyme: Phosphatidate cytidylyltransferase 2 (CDS2); EC 2.7.7.41
5. CDP-DG(i-12:0/a-21:0) + Glycerol 3-phosphate => Cytidine monophosphate + PGP(i-12:0/a-21:0); enzyme: CDP-diacylglycerol--glycerol-3-phosphate 3-phosphatidyltransferase, mitochondrial (PGS1); EC 2.7.8.5
6. Water + PGP(i-12:0/a-21:0) => Phosphate + PG(i-12:0/a-21:0); enzyme: Phosphatidylglycerophosphatase and protein-tyrosine phosphatase 1 (PTPMT1)
7. CDP-DG(i-15:0/a-13:0) + PG(i-12:0/a-21:0) => Cytidine monophosphate + CL(i-12:0/a-21:0/i-15:0/a-13:0); enzyme: Cardiolipin synthase (CRLS1)

Linked pathways:
Glycolysis via Dihydroxyacetone phosphate

References:
PMID 16678169, PMID 21173190, PMID 22409430, PMID 18238778, PMID 16460752, PMID 24549054, PMID 7772607, PMID 14702039, PMID 17974005